# Propanoate metabolism - Pseudoalteromonas sp. R3
KEGG pathway psrr00640
Organism: Pseudoalteromonas sp. R3 (Prokaryotes > Bacteria > other Gammaproteobacteria > Pseudoalteromonas)
Derived from the reference map by orthology, which does not show that the pathway is active here.
Class: Metabolism > Carbohydrate metabolism

Reactions
* Propenoyl-CoA <=> 3-Hydroxypropionyl-CoA. 3-Hydroxypropionyl-CoA <=> Propenoyl-CoA + H2O (R03045, EC 4.2.1.17). Catalysed by 3-hydroxyacyl-CoA dehydrogenase / enoyl-CoA hydratase / 3-hydroxybutyryl-CoA epimerase / enoyl-CoA isomerase: fadB (ELR70_04955).
* 3-Oxopropanoate => Acetyl-CoA. 3-Oxopropanoate + CoA + NAD+ <=> Acetyl-CoA + CO2 + NADH + H+ (R00705, EC 1.2.1.18, 1.2.1.27). Catalysed by malonate-semialdehyde dehydrogenase (acetylating) / methylmalonate-semialdehyde dehydrogenase: mmsA (ELR70_16295).
* 3-Oxopropanoate => Acetyl-CoA. 3-Oxopropanoate + CoA + NADP+ <=> Acetyl-CoA + CO2 + NADPH + H+ (R00706, EC 1.2.1.18). Catalysed by malonate-semialdehyde dehydrogenase (acetylating) / methylmalonate-semialdehyde dehydrogenase: mmsA.
* Oxaloacetate + Propanoyl-CoA <=> 2-Methylcitrate. 2-Methylcitrate + CoA <=> Propanoyl-CoA + Oxaloacetate + H2O (R00931, EC 2.3.3.5). Catalysed by 2-methylcitrate synthase: ELR70_04030.
* 2-Methyl-trans-aconitate <=> (Z)-But-2-ene-1,2,3-tricarboxylate (R11264, EC 5.3.3.-). Catalysed by 2-methylaconitate isomerase: prpF (ELR70_04040).
* (Z)-But-2-ene-1,2,3-tricarboxylate <=> (2S,3R)-3-Hydroxybutane-1,2,3-tricarboxylate. (2S,3R)-3-Hydroxybutane-1,2,3-tricarboxylate <=> (Z)-But-2-ene-1,2,3-tricarboxylate + H2O (R04425, EC 4.2.1.99). Catalysed by aconitate hydratase 2 / 2-methylisocitrate dehydratase: acnB (ELR70_05595), ELR70_15595.
* (2S,3R)-3-Hydroxybutane-1,2,3-tricarboxylate <=> Succinate. (2S,3R)-3-Hydroxybutane-1,2,3-tricarboxylate <=> Pyruvate + Succinate (R00409, EC 4.1.3.30). Catalysed by isocitrate/methylisocitrate lyase: ELR70_02180; methylisocitrate lyase: prpB (ELR70_04025).
* Propanoyl-CoA <=> Propionyladenylate. Propionyladenylate + CoA <=> AMP + Propanoyl-CoA (R00926, EC 6.2.1.1, 6.2.1.17). Catalysed by acetyl-CoA synthetase: acs (ELR70_07805); propionyl-CoA synthetase: ELR70_13520.
* Propionyladenylate <=> Propanoate. ATP + Propanoate <=> Diphosphate + Propionyladenylate (R01354, EC 6.2.1.1, 6.2.1.17). Catalysed by acetyl-CoA synthetase: acs; propionyl-CoA synthetase: ELR70_13520.
* Propanoyl phosphate <=> Propanoyl-CoA. Propanoyl-CoA + Orthophosphate <=> Propanoyl phosphate + CoA (R00921, EC 2.3.1.8). Catalysed by phosphate acetyltransferase: ELR70_16515.
* Thiamin diphosphate + 2-Oxobutanoate => 2-(alpha-Hydroxypropyl)thiamine diphosphate. 2-Oxobutanoate + Thiamin diphosphate <=> 2-(alpha-Hydroxypropyl)thiamine diphosphate + CO2 (R10996, EC 1.2.4.4). Catalysed by 2-oxoisovalerate dehydrogenase E1 component subunit alpha: ELR70_14285; 2-oxoisovalerate dehydrogenase E1 component subunit beta: ELR70_14290.
* 2-(alpha-Hydroxypropyl)thiamine diphosphate + Enzyme N6-(lipoyl)lysine <=> Enzyme N6-(S-propyldihydrolipoyl)lysine + Thiamin diphosphate (R10997, EC 1.2.4.4). Catalysed by 2-oxoisovalerate dehydrogenase E1 component subunit alpha: ELR70_14285; 2-oxoisovalerate dehydrogenase E1 component subunit beta: ELR70_14290.
* Enzyme N6-(S-propyldihydrolipoyl)lysine => Enzyme N6-(dihydrolipoyl)lysine + Propanoyl-CoA. Propanoyl-CoA + Enzyme N6-(dihydrolipoyl)lysine <=> CoA + Enzyme N6-(S-propyldihydrolipoyl)lysine (R10998, EC 2.3.1.168). Catalysed by 2-oxoisovalerate dehydrogenase E2 component (dihydrolipoyl transacylase): ELR70_14295.
* Enzyme N6-(dihydrolipoyl)lysine => Enzyme N6-(lipoyl)lysine. Enzyme N6-(dihydrolipoyl)lysine + NAD+ <=> Enzyme N6-(lipoyl)lysine + NADH + H+ (R07618, EC 1.8.1.4). Catalysed by dihydrolipoyl dehydrogenase: ELR70_02550, lpdA (ELR70_21040).
* Propanoate <=> Propanoyl phosphate. ATP + Propanoate <=> ADP + Propanoyl phosphate (R01353, EC 2.7.2.1). Catalysed by acetate kinase: ELR70_16510.
* Acetyl-CoA => Malonyl-CoA. ATP + Acetyl-CoA + HCO3- <=> ADP + Orthophosphate + Malonyl-CoA (R00742, EC 6.4.1.2). Catalysed by acetyl-CoA carboxylase, biotin carboxylase subunit: accC (ELR70_23065); acetyl-CoA carboxylase carboxyl transferase subunit alpha: accA (ELR70_18370); acetyl-CoA carboxylase carboxyl transferase subunit beta: ELR70_10290; acetyl-CoA carboxylase biotin carboxyl carrier protein: ELR70_23060.
* (S)-Methylmalonate semialdehyde => Propanoyl-CoA. (S)-Methylmalonate semialdehyde + CoA + NAD+ <=> Propanoyl-CoA + CO2 + NADH + H+ (R00935, EC 1.2.1.27). Catalysed by malonate-semialdehyde dehydrogenase (acetylating) / methylmalonate-semialdehyde dehydrogenase: mmsA.
* Succinate <=> Succinyl-CoA. ATP + Succinate + CoA <=> ADP + Orthophosphate + Succinyl-CoA (R00405, EC 6.2.1.5). Catalysed by succinyl-CoA synthetase alpha subunit: sucD (ELR70_16170); succinyl-CoA synthetase beta subunit: ELR70_16175.
* Glycerone phosphate => Methylglyoxal. Glycerone phosphate <=> Methylglyoxal + Orthophosphate (R01016, EC 4.2.3.3). Catalysed by methylglyoxal synthase: ELR70_10840.
* Methylglyoxal => Hydroxyacetone. Methylglyoxal + NADPH + H+ <=> Hydroxyacetone + NADP+ (R02528, EC 1.1.1.-). Catalysed by NADP-dependent alcohol dehydrogenase: ELR70_07785.
